A KEGG organism pathway
Organism: Kaustia mangrovi (Prokaryotes > Bacteria > Alphaproteobacteria > Kaustia) (part 4 of 8)
Projected from a reference pathway through KEGG orthologs, so not all of it need apply to this organism.

Reaction sequence 53:
Step 7: Sedoheptulose 7-phosphate + D-Glyceraldehyde 3-phosphate <=> D-Erythrose 4-phosphate + D-Fructose 6-phosphate. Reaction R08575 (fsa), as in step 2 of reaction sequence 18.
Step 8: D-Erythrose 4-phosphate + D-Xylulose 5-phosphate <=> D-Fructose 6-phosphate + D-Glyceraldehyde 3-phosphate. Reaction R01067 (HW532_07185, HW532_07190, tkt), as in step 1 of reaction sequence 18.
Step 9: D-Fructose 6-phosphate <=> alpha-D-Glucose 6-phosphate. alpha-D-Glucose 6-phosphate <=> D-Fructose 6-phosphate (R13199, EC 5.3.1.9). Catalysed by glucose-6-phosphate isomerase: HW532_20370.
Step 10: alpha-D-Glucose 6-phosphate <=> beta-D-Glucose 6-phosphate (R02739, EC 5.3.1.9). Catalysed by glucose-6-phosphate isomerase: HW532_20370.

Reaction sequence 54 (genes listed for only part of it):
Step 1: Uroporphyrinogen III <=> Precorrin 2. Reaction R03194 (HW532_21335, cobA, HW532_21330), as in step 1 of reaction sequence 49.
Step 2: Precorrin 2 <=> Precorrin 3A. S-Adenosyl-L-methionine + Precorrin 2 <=> S-Adenosyl-L-homocysteine + Precorrin 3A + H+ (R03948, EC 2.1.1.130). Catalysed by precorrin-2/cobalt-factor-2 C20-methyltransferase: cobI.
Step 3: Precorrin 3A <=> Precorrin 3B. Reaction R05217. No gene is listed for this step.
Step 4: Precorrin 3B <=> Precorrin 4. S-Adenosyl-L-methionine + Precorrin 3B <=> S-Adenosyl-L-homocysteine + Precorrin 4 (R05180, EC 2.1.1.131). Catalysed by cobalt-precorrin 5A hydrolase / cobalt-factor III methyltransferase / precorrin-3B C17-methyltransferase: cobJ.
Step 5: Precorrin 4 <=> Precorrin 5. S-Adenosyl-L-methionine + Precorrin 4 <=> S-Adenosyl-L-homocysteine + Precorrin 5 (R05181, EC 2.1.1.133). Catalysed by precorrin-4/cobalt-precorrin-4 C11-methyltransferase: cobM.
Step 6: Precorrin 5 <=> Precorrin 6X. Reaction R05219. No gene is listed for this step.
Step 7: Precorrin 6X <=> Precorrin 6Y. Precorrin 6Y + NADP+ <=> Precorrin 6X + NADPH + H+ (R05150, EC 1.3.1.54). Catalysed by precorrin-6A/cobalt-precorrin-6A reductase: HW532_17735.
Step 8: Precorrin 6Y <=> Precorrin 8X. 2 S-Adenosyl-L-methionine + Precorrin 6Y <=> 2 S-Adenosyl-L-homocysteine + Precorrin 8X + CO2 (R05149, EC 2.1.1.132). Catalysed by precorrin-6B C5,15-methyltransferase / cobalt-precorrin-6B C5,C15-methyltransferase: cbiE.
Step 9: Precorrin 8X <=> Hydrogenobyrinate (R05177, EC 5.4.99.61). Catalysed by precorrin-8X/cobalt-precorrin-8 methylmutase: HW532_17760.
Step 10: Hydrogenobyrinate <=> Hydrogenobyrinate a,c diamide. Hydrogenobyrinate + 2 L-Glutamine + 2 ATP + 2 H2O <=> Hydrogenobyrinate a,c diamide + 2 Orthophosphate + 2 L-Glutamate + 2 ADP (R05224, EC 6.3.5.9). Catalysed by cobyrinic acid a,c-diamide synthase: HW532_17720.
Step 11: Hydrogenobyrinate a,c diamide <=> Cob(II)yrinate a,c diamide. Hydrogenobyrinate a,c diamide + Cobalt ion + ATP + H2O <=> Cob(II)yrinate a,c diamide + Orthophosphate + ADP + H+ (R05227, EC 6.6.1.2). Catalysed by cobaltochelatase CobN: cobN (HW532_17780); cobaltochelatase CobS: cobS (HW532_06765); cobaltochelatase CobT: cobT (HW532_06770).

Reaction sequence 55 (genes listed for only part of it):
Step 1: GTP <=> 2,5-Diamino-6-(5-phospho-D-ribosylamino)pyrimidin-4(3H)-one. GTP + 4 H2O <=> Formate + 2,5-Diamino-6-(5-phospho-D-ribosylamino)pyrimidin-4(3H)-one + 2 Orthophosphate (R00425, EC 3.5.4.25). Catalysed by 3,4-dihydroxy 2-butanone 4-phosphate synthase / GTP cyclohydrolase II: ribB (HW532_04430).
Step 2: 2,5-Diamino-6-(5-phospho-D-ribosylamino)pyrimidin-4(3H)-one <=> 5-Amino-6-(5'-phosphoribosylamino)uracil. 2,5-Diamino-6-(5-phospho-D-ribosylamino)pyrimidin-4(3H)-one + H2O <=> 5-Amino-6-(5'-phosphoribosylamino)uracil + Ammonia (R03459, EC 3.5.4.26). Catalysed by diaminohydroxyphosphoribosylaminopyrimidine deaminase / 5-amino-6-(5-phosphoribosylamino)uracil reductase: ribD (HW532_20740).
Step 3: 5-Amino-6-(5'-phosphoribosylamino)uracil <=> 5-Amino-6-(5'-phospho-D-ribitylamino)uracil. 5-Amino-6-(5'-phospho-D-ribitylamino)uracil + NADP+ <=> 5-Amino-6-(5'-phosphoribosylamino)uracil + NADPH + H+ (R03458, EC 1.1.1.193). Catalysed by diaminohydroxyphosphoribosylaminopyrimidine deaminase / 5-amino-6-(5-phosphoribosylamino)uracil reductase: ribD.
Step 4: 5-Amino-6-(5'-phospho-D-ribitylamino)uracil <=> 5-Amino-6-(1-D-ribitylamino)uracil. Reaction R07280. No gene is listed for this step.
Step 5: New starting compound: D-Ribulose 5-phosphate <=> L-3,4-Dihydroxybutan-2-one 4-phosphate. D-Ribulose 5-phosphate <=> L-3,4-Dihydroxybutan-2-one 4-phosphate + Formate (R07281, EC 4.1.99.12). Catalysed by 3,4-dihydroxy 2-butanone 4-phosphate synthase / GTP cyclohydrolase II: ribB.
Step 6: 5-Amino-6-(1-D-ribitylamino)uracil + L-3,4-Dihydroxybutan-2-one 4-phosphate <=> 6,7-Dimethyl-8-(D-ribityl)lumazine. 5-Amino-6-(1-D-ribitylamino)uracil + L-3,4-Dihydroxybutan-2-one 4-phosphate <=> 6,7-Dimethyl-8-(D-ribityl)lumazine + 2 H2O + Orthophosphate (R04457, EC 2.5.1.78). Catalysed by 6,7-dimethyl-8-ribityllumazine synthase: HW532_20750.
Step 7: 6,7-Dimethyl-8-(D-ribityl)lumazine <=> Riboflavin. 2 6,7-Dimethyl-8-(D-ribityl)lumazine <=> Riboflavin + 5-Amino-6-(1-D-ribitylamino)uracil (R00066, EC 2.5.1.9). Catalysed by riboflavin synthase: HW532_20745.
Step 8: Riboflavin <=> FMN. ATP + Riboflavin <=> ADP + FMN (R00549, EC 2.7.1.26). Catalysed by riboflavin kinase / FMN adenylyltransferase: HW532_05190.
Step 9: FMN <=> FAD. ATP + FMN <=> Diphosphate + FAD (R00161, EC 2.7.7.2). Catalysed by riboflavin kinase / FMN adenylyltransferase: HW532_05190.

Reaction sequence 56:
Step 1: ADP <=> dADP. dADP + Thioredoxin disulfide + H2O <=> Thioredoxin + ADP (R02017, EC 1.17.4.1). Catalysed by ribonucleoside-diphosphate reductase alpha chain: HW532_06020, HW532_19745.
Step 2: dADP <=> dATP. ATP + dADP <=> ADP + dATP (R01137, EC 2.7.4.6). Catalysed by nucleoside-diphosphate kinase: ndk.
Step 3: New starting compound: GDP <=> dGDP. dGDP + Thioredoxin disulfide + H2O <=> GDP + Thioredoxin (R02019, EC 1.17.4.1). Catalysed by ribonucleoside-diphosphate reductase alpha chain: HW532_06020, HW532_19745.
Step 4: dGDP <=> dGTP. ATP + dGDP <=> ADP + dGTP (R01857, EC 2.7.4.6). Catalysed by nucleoside-diphosphate kinase: ndk.
Step 5: New starting compound: CDP <=> dCDP. dCDP + Thioredoxin disulfide + H2O <=> Thioredoxin + CDP (R02024, EC 1.17.4.1). Catalysed by ribonucleoside-diphosphate reductase alpha chain: HW532_06020, HW532_19745.
Step 6: dCDP <=> dCTP. ATP + dCDP <=> ADP + dCTP (R02326, EC 2.7.4.6). Catalysed by nucleoside-diphosphate kinase: ndk.
Step 7: New starting compound: UDP <=> dUDP. dUDP + Thioredoxin disulfide + H2O <=> Thioredoxin + UDP (R02018, EC 1.17.4.1). Catalysed by ribonucleoside-diphosphate reductase alpha chain: HW532_06020, HW532_19745.
Step 8: dUDP <=> dUTP. ATP + dUDP <=> ADP + dUTP (R02331, EC 2.7.4.6). Catalysed by nucleoside-diphosphate kinase: ndk.

Reaction sequence 57 (genes listed for only part of it):
Step 1: L-Leucine <=> 4-Methyl-2-oxopentanoate. L-Leucine + 2-Oxoglutarate <=> 4-Methyl-2-oxopentanoate + L-Glutamate (R01090, EC 2.6.1.42). Catalysed by branched-chain amino acid aminotransferase: HW532_04840, HW532_14280, HW532_15550, HW532_17140.
Step 2: 4-Methyl-2-oxopentanoate + Enzyme N6-(lipoyl)lysine => [Dihydrolipoyllysine-residue (2-methylpropanoyl)transferase] S-(3-methylbutanoyl)dihydrolipoyllysine. 4-Methyl-2-oxopentanoate + Thiamin diphosphate <=> 3-Methyl-1-hydroxybutyl-ThPP + CO2 (R07601, EC 1.2.4.4). Catalysed by 2-oxoisovalerate dehydrogenase E1 component subunit alpha: pdhA (HW532_09285); 2-oxoisovalerate dehydrogenase E1 component subunit beta: HW532_09290; 2-oxoisovalerate dehydrogenase E1 component: HW532_06905. Then: 3-Methyl-1-hydroxybutyl-ThPP + Enzyme N6-(lipoyl)lysine <=> [Dihydrolipoyllysine-residue (2-methylpropanoyl)transferase] S-(3-methylbutanoyl)dihydrolipoyllysine + Thiamin diphosphate (R07602, EC 1.2.4.4). Catalysed by 2-oxoisovalerate dehydrogenase E1 component subunit alpha: pdhA; 2-oxoisovalerate dehydrogenase E1 component subunit beta: HW532_09290; 2-oxoisovalerate dehydrogenase E1 component: HW532_06905.
Step 3: [Dihydrolipoyllysine-residue (2-methylpropanoyl)transferase] S-(3-methylbutanoyl)dihydrolipoyllysine <=> 3-Methylbutanoyl-CoA + Enzyme N6-(dihydrolipoyl)lysine. 3-Methylbutanoyl-CoA + Enzyme N6-(dihydrolipoyl)lysine <=> CoA + [Dihydrolipoyllysine-residue (2-methylpropanoyl)transferase] S-(3-methylbutanoyl)dihydrolipoyllysine (R04097, EC 2.3.1.168). Catalysed by 2-oxoisovalerate dehydrogenase E2 component (dihydrolipoyl transacylase): HW532_09295.
Step 4: Enzyme N6-(dihydrolipoyl)lysine <=> Enzyme N6-(lipoyl)lysine. Reaction R07618 (lpdA, HW532_07695), as in step 6 of reaction sequence 2.
Step 5: From the product of step 3: 3-Methylbutanoyl-CoA <=> 3-Methylcrotonyl-CoA. 3-Methylbutanoyl-CoA + FAD <=> 3-Methylcrotonyl-CoA + FADH2 (R04095, EC 1.3.8.4, 1.3.8.7). Catalysed by acyl-CoA dehydrogenase: HW532_05605, HW532_09385; isovaleryl-CoA dehydrogenase: HW532_00980.
Step 6: 3-Methylcrotonyl-CoA <=> 3-Methylglutaconyl-CoA. ATP + 3-Methylcrotonyl-CoA + HCO3- <=> ADP + Orthophosphate + 3-Methylglutaconyl-CoA (R04138, EC 6.4.1.4). Catalysed by 3-methylcrotonyl-CoA carboxylase alpha subunit: HW532_00790; 3-methylcrotonyl-CoA carboxylase beta subunit: HW532_21280.
Step 7: 3-Methylglutaconyl-CoA <=> (S)-3-Hydroxy-3-methylglutaryl-CoA. Reaction R02085. No gene is listed for this step.
Step 8: (S)-3-Hydroxy-3-methylglutaryl-CoA <=> Acetoacetate. (S)-3-Hydroxy-3-methylglutaryl-CoA <=> Acetyl-CoA + Acetoacetate (R01360, EC 4.1.3.4). Catalysed by hydroxymethylglutaryl-CoA lyase: HW532_19335.

Reaction sequence 58 (genes listed for only part of it):
Step 1: alpha-D-Glucose <=> alpha-D-Glucose 6-phosphate. Reaction R01786 or R02189 or R09085. No gene is listed for this step.
Step 2: alpha-D-Glucose 6-phosphate <=> D-Fructose 6-phosphate. Reaction R13199 (HW532_20370), as in step 9 of reaction sequence 53.
Step 3: D-Fructose 6-phosphate <=> D-Fructose 1,6-bisphosphate. ATP + D-Fructose 6-phosphate <=> ADP + D-Fructose 1,6-bisphosphate (R00756, EC 2.7.1.11). Catalysed by 6-phosphofructokinase 2: HW532_03935.
Step 4: D-Fructose 1,6-bisphosphate <=> Glycerone phosphate + D-Glyceraldehyde 3-phosphate. Reaction R01068 (HW532_15270), as in step 5 of reaction sequence 51.
Step 5: Glycerone phosphate <=> D-Glyceraldehyde 3-phosphate. Reaction R01015. No gene is listed for this step.
Step 6: D-Glyceraldehyde 3-phosphate <=> 3-Phospho-D-glyceroyl phosphate. Reaction R01061 (gap), as in step 3 of reaction sequence 51.
Step 7: 3-Phospho-D-glyceroyl phosphate <=> 3-Phospho-D-glycerate. Reaction R01512 (HW532_15275), as in step 2 of reaction sequence 51.
Step 8: 3-Phospho-D-glycerate <=> 2-Phospho-D-glycerate. 2-Phospho-D-glycerate <=> 3-Phospho-D-glycerate (R01518, EC 5.4.2.11). Catalysed by 2,3-bisphosphoglycerate-dependent phosphoglycerate mutase: HW532_13140.
Step 9: 2-Phospho-D-glycerate <=> Phosphoenolpyruvate. 2-Phospho-D-glycerate <=> Phosphoenolpyruvate + H2O (R00658, EC 4.2.1.11). Catalysed by enolase 1/2/3: eno (HW532_01360).
Step 10: Phosphoenolpyruvate <=> Pyruvate. ATP + Pyruvate <=> ADP + Phosphoenolpyruvate (R00200, EC 2.7.1.40). Catalysed by pyruvate kinase: pyk (HW532_05345).

Reaction sequence 59 (genes listed for only part of it):
Step 1: Cob(II)yrinate a,c diamide <=> Adenosyl cobyrinate a,c diamide. 2 ATP + 2 Cob(II)yrinate a,c diamide + [Reduced NADPH---hemoprotein reductase] <=> 2 Triphosphate + 2 Adenosyl cobyrinate a,c diamide + [Oxidized NADPH---hemoprotein reductase] (R12184, EC 2.5.1.17). Catalysed by cob(I)alamin adenosyltransferase: HW532_06105; cob(I)alamin adenosyltransferase: cobO (HW532_17775).
Step 2: Adenosyl cobyrinate a,c diamide <=> Adenosyl cobyrinate hexaamide. Reaction R05225. No gene is listed for this step.
Step 3: Adenosyl cobyrinate hexaamide <=> Adenosyl cobinamide. ATP + Adenosyl cobyrinate hexaamide + (R)-1-Aminopropan-2-ol <=> ADP + Orthophosphate + Adenosyl cobinamide (R07302, EC 6.3.1.10). Catalysed by cobalamin biosynthesis protein CobC: HW532_17710; adenosylcobinamide-phosphate synthase: cobD (HW532_17705).
Step 4: Adenosyl cobinamide <=> Adenosyl cobinamide phosphate. Adenosyl cobinamide + ATP <=> Adenosyl cobinamide phosphate + ADP (R05221, EC 2.7.1.156). Catalysed by adenosylcobinamide kinase / adenosylcobinamide-phosphate guanylyltransferase: cobU (HW532_17700). Alternatively: Adenosyl cobinamide + GTP <=> Adenosyl cobinamide phosphate + GDP (R06558, EC 2.7.1.156). Catalysed by adenosylcobinamide kinase / adenosylcobinamide-phosphate guanylyltransferase: cobU.
* Alternative to steps 3-4: Adenosyl cobyrinate hexaamide <=> Adenosyl cobinamide phosphate. Adenosyl cobyrinate hexaamide + D-1-Aminopropan-2-ol O-phosphate + ATP <=> Adenosyl cobinamide phosphate + ADP + Orthophosphate (R06529, EC 6.3.1.10). Catalysed by cobalamin biosynthesis protein CobC: HW532_17710; adenosylcobinamide-phosphate synthase: cobD.
Step 5: Adenosyl cobinamide phosphate <=> Adenosine-GDP-cobinamide. Adenosyl cobinamide phosphate + GTP <=> Adenosine-GDP-cobinamide + Diphosphate (R05222, EC 2.7.7.62). Catalysed by adenosylcobinamide kinase / adenosylcobinamide-phosphate guanylyltransferase: cobU.
Step 6: New starting compound: Dimethylbenzimidazole <=> N1-(5-Phospho-alpha-D-ribosyl)-5,6-dimethylbenzimidazole. Nicotinate D-ribonucleotide + Dimethylbenzimidazole <=> Nicotinate + N1-(5-Phospho-alpha-D-ribosyl)-5,6-dimethylbenzimidazole + H+ (R04148, EC 2.4.2.21). Catalysed by nicotinate-nucleotide--dimethylbenzimidazole phosphoribosyltransferase: cobT (HW532_03835).
Step 7: N1-(5-Phospho-alpha-D-ribosyl)-5,6-dimethylbenzimidazole <=> alpha-Ribazole. Reaction R04594. No gene is listed for this step.
Step 8: Adenosine-GDP-cobinamide + alpha-Ribazole <=> Cobamide coenzyme. Cobamide coenzyme + GMP <=> Adenosine-GDP-cobinamide + alpha-Ribazole (R05223, EC 2.7.8.26). Catalysed by adenosylcobinamide-GDP ribazoletransferase: cobS (HW532_03840).

Reaction sequence 60 (genes listed for only part of it):
Step 1: Malonyl-[acyl-carrier protein] <=> Malonyl-[acp] methyl ester. Reaction R09543. No gene is listed for this step.
Step 2: Malonyl-[acp] methyl ester <=> 3-Ketoglutaryl-[acp] methyl ester. Malonyl-[acp] methyl ester + Malonyl-[acyl-carrier protein] <=> 3-Ketoglutaryl-[acp] methyl ester + CO2 + Acyl-carrier protein (R10115, EC 2.3.1.179, 2.3.1.41). Catalysed by 3-oxoacyl-[acyl-carrier-protein] synthase I: fabB; 3-oxoacyl-[acyl-carrier-protein] synthase II: fabF.
Step 3: 3-Ketoglutaryl-[acp] methyl ester <=> 3-Hydroxyglutaryl-[acp] methyl ester. 3-Ketoglutaryl-[acp] methyl ester + NADPH + H+ <=> 3-Hydroxyglutaryl-[acp] methyl ester + NADP+ (R10116, EC 1.1.1.100). Catalysed by 3-oxoacyl-[acyl-carrier protein] reductase: HW532_03315, HW532_04050, HW532_06530, HW532_06945, fabG, HW532_08130, HW532_08135, HW532_08160, HW532_09950, HW532_09985, HW532_13305, HW532_16240, HW532_19490.
Step 4: 3-Hydroxyglutaryl-[acp] methyl ester <=> Enoylglutaryl-[acp] methyl ester. 3-Hydroxyglutaryl-[acp] methyl ester <=> Enoylglutaryl-[acp] methyl ester + H2O (R10117, EC 4.2.1.59). Catalysed by 3-hydroxyacyl-[acyl-carrier-protein] dehydratase: fabZ.
Step 5: Enoylglutaryl-[acp] methyl ester <=> Glutaryl-[acp] methyl ester. Enoylglutaryl-[acp] methyl ester + NADPH + H+ <=> Glutaryl-[acp] methyl ester + NADP+ (R10118, EC 1.3.1.10). Catalysed by enoyl-[acyl-carrier protein] reductase I: fabI.
Step 6: Glutaryl-[acp] methyl ester <=> 3-Ketopimeloyl-[acp] methyl ester. Glutaryl-[acp] methyl ester + Malonyl-[acyl-carrier protein] <=> 3-Ketopimeloyl-[acp] methyl ester + CO2 + Acyl-carrier protein (R10119, EC 2.3.1.179, 2.3.1.41). Catalysed by 3-oxoacyl-[acyl-carrier-protein] synthase I: fabB; 3-oxoacyl-[acyl-carrier-protein] synthase II: fabF.
Step 7: 3-Ketopimeloyl-[acp] methyl ester <=> 3-Hydroxypimeloyl-[acp] methyl ester. 3-Ketopimeloyl-[acp] methyl ester + NADPH + H+ <=> 3-Hydroxypimeloyl-[acp] methyl ester + NADP+ (R10120, EC 1.1.1.100). Catalysed by 3-oxoacyl-[acyl-carrier protein] reductase: HW532_03315, HW532_04050, HW532_06530, HW532_06945, fabG, HW532_08130, HW532_08135, HW532_08160, HW532_09950, HW532_09985, HW532_13305, HW532_16240, HW532_19490.
Step 8: 3-Hydroxypimeloyl-[acp] methyl ester <=> Enoylpimeloyl-[acp] methyl ester. 3-Hydroxypimeloyl-[acp] methyl ester <=> Enoylpimeloyl-[acp] methyl ester + H2O (R10121, EC 4.2.1.59). Catalysed by 3-hydroxyacyl-[acyl-carrier-protein] dehydratase: fabZ.
Step 9: Enoylpimeloyl-[acp] methyl ester <=> Pimeloyl-[acyl-carrier protein] methyl ester. Enoylpimeloyl-[acp] methyl ester + NADPH + H+ <=> Pimeloyl-[acyl-carrier protein] methyl ester + NADP+ (R10122, EC 1.3.1.10). Catalysed by enoyl-[acyl-carrier protein] reductase I: fabI.
Step 10: Pimeloyl-[acyl-carrier protein] methyl ester <=> Pimeloyl-[acyl-carrier protein]. Reaction R09725. No gene is listed for this step.

Reaction sequence 61 (genes listed for only part of it):
Step 1: Glycine <=> L-Serine. Reaction R00945 (HW532_20730), as in step 4 of reaction sequence 13.
Step 2: L-Serine <=> Hydroxypyruvate. L-Serine + Glyoxylate <=> Hydroxypyruvate + Glycine (R00588, EC 2.6.1.45). Catalysed by alanine-glyoxylate transaminase / serine-glyoxylate transaminase / serine-pyruvate transaminase: HW532_11035, HW532_13575.
Step 3: Hydroxypyruvate <=> D-Glycerate. D-Glycerate + NAD+ <=> Hydroxypyruvate + NADH + H+ (R01388, EC 1.1.1.26, 1.1.1.81). Catalysed by glyoxylate reductase: HW532_12540; glyoxylate/hydroxypyruvate reductase: HW532_14870, HW532_16135, HW532_16470.
Step 4: D-Glycerate <=> 2-Phospho-D-glycerate. D-Glycerate + ATP <=> 2-Phospho-D-glycerate + ADP (R08572, EC 2.7.1.165). Catalysed by glycerate 2-kinase: HW532_15180.
Step 5: 2-Phospho-D-glycerate <=> Phosphoenolpyruvate. Reaction R00658 (eno), as in step 9 of reaction sequence 58.
Step 6: Phosphoenolpyruvate <=> Oxaloacetate. Reaction R00345. No gene is listed for this step.
Step 7: Oxaloacetate <=> (S)-Malate. Reaction R00342 (mdh), as in step 10 of reaction sequence 2.
Step 8: (S)-Malate <=> L-Malyl-CoA. Reaction R01256. No gene is listed for this step.
Step 9: L-Malyl-CoA <=> Glyoxylate. Reaction R00473 (HW532_00815), as in step 14 of reaction sequence 48.
Step 10: Glyoxylate <=> Glycine. Reaction R00588 (HW532_11035, HW532_13575), as in step 2 of reaction sequence 61.

Reaction sequence 62 (genes listed for only part of it):
Step 1: D-Glyceraldehyde 3-phosphate + Pyruvate <=> 1-Deoxy-D-xylulose 5-phosphate. Pyruvate + D-Glyceraldehyde 3-phosphate <=> 1-Deoxy-D-xylulose 5-phosphate + CO2 (R05636, EC 2.2.1.7). Catalysed by 1-deoxy-D-xylulose-5-phosphate synthase: dxs (HW532_17970).
Step 2: 1-Deoxy-D-xylulose 5-phosphate <=> 2-C-Methyl-D-erythritol 4-phosphate. 2-C-Methyl-D-erythritol 4-phosphate + NADP+ <=> 1-Deoxy-D-xylulose 5-phosphate + NADPH + H+ (R05688, EC 1.1.1.267). Catalysed by 1-deoxy-D-xylulose-5-phosphate reductoisomerase: HW532_01230.
Step 3: 2-C-Methyl-D-erythritol 4-phosphate <=> 4-(Cytidine 5'-diphospho)-2-C-methyl-D-erythritol. Reaction R05633. No gene is listed for this step.
Step 4: 4-(Cytidine 5'-diphospho)-2-C-methyl-D-erythritol <=> 2-Phospho-4-(cytidine 5'-diphospho)-2-C-methyl-D-erythritol. 4-(Cytidine 5'-diphospho)-2-C-methyl-D-erythritol + ATP <=> 2-Phospho-4-(cytidine 5'-diphospho)-2-C-methyl-D-erythritol + ADP (R05634, EC 2.7.1.148). Catalysed by 4-diphosphocytidyl-2-C-methyl-D-erythritol kinase: HW532_04895.
Step 5: 2-Phospho-4-(cytidine 5'-diphospho)-2-C-methyl-D-erythritol <=> 2-C-Methyl-D-erythritol 2,4-cyclodiphosphate. Reaction R05637. No gene is listed for this step.
Step 6: 2-C-Methyl-D-erythritol 2,4-cyclodiphosphate <=> 1-Hydroxy-2-methyl-2-butenyl 4-diphosphate. 2-C-Methyl-D-erythritol 2,4-cyclodiphosphate + 2 Reduced ferredoxin <=> 1-Hydroxy-2-methyl-2-butenyl 4-diphosphate + H2O + 2 Oxidized ferredoxin (R08689, EC 1.17.7.1). Catalysed by (E)-4-hydroxy-3-methylbut-2-enyl-diphosphate synthase: ispG (HW532_10675). Alternatively: 1-Hydroxy-2-methyl-2-butenyl 4-diphosphate + H2O + Oxidized flavodoxin <=> 2-C-Methyl-D-erythritol 2,4-cyclodiphosphate + Reduced flavodoxin (R10859, EC 1.17.7.3). Catalysed by (E)-4-hydroxy-3-methylbut-2-enyl-diphosphate synthase: ispG.
Step 7: 1-Hydroxy-2-methyl-2-butenyl 4-diphosphate <=> Isopentenyl diphosphate. 1-Hydroxy-2-methyl-2-butenyl 4-diphosphate + 2 Reduced ferredoxin + 2 H+ <=> Isopentenyl diphosphate + 2 Oxidized ferredoxin + H2O (R05884, EC 1.17.7.4). Catalysed by 4-hydroxy-3-methylbut-2-en-1-yl diphosphate reductase: ispH (HW532_05050).
Step 8: Isopentenyl diphosphate <=> Dimethylallyl diphosphate. Reaction R01123. No gene is listed for this step.

Reaction sequence 63 (genes listed for only part of it):
Step 1: Phenylacetic acid <=> Phenylacetyl-CoA. ATP + Phenylacetic acid + CoA <=> AMP + Diphosphate + Phenylacetyl-CoA (R02539, EC 6.2.1.30). Catalysed by phenylacetate-CoA ligase: HW532_09165, paaF (HW532_16755).
Step 2: Phenylacetyl-CoA <=> 2-(1,2-Epoxy-1,2-dihydrophenyl)acetyl-CoA. Phenylacetyl-CoA + Oxygen + NADPH + H+ <=> 2-(1,2-Epoxy-1,2-dihydrophenyl)acetyl-CoA + H2O + NADP+ (R09838, EC 1.14.13.149). Catalysed by ring-1,2-phenylacetyl-CoA epoxidase subunit PaaA: paaA (HW532_16690); ring-1,2-phenylacetyl-CoA epoxidase subunit PaaB: paaB (HW532_16695); ring-1,2-phenylacetyl-CoA epoxidase subunit PaaC: paaC (HW532_16700); ring-1,2-phenylacetyl-CoA epoxidase subunit PaaD: paaJ (HW532_16705); ring-1,2-phenylacetyl-CoA epoxidase subunit PaaE: paaK (HW532_16710).
Step 3: 2-(1,2-Epoxy-1,2-dihydrophenyl)acetyl-CoA <=> 2-Oxepin-2(3H)-ylideneacetyl-CoA (R09837, EC 5.3.3.18). Catalysed by 2-(1,2-epoxy-1,2-dihydrophenyl)acetyl-CoA isomerase: HW532_16745.
Step 4: 2-Oxepin-2(3H)-ylideneacetyl-CoA <=> 3-Oxo-5,6-dehydrosuberyl-CoA semialdehyde. Reaction R09836. No gene is listed for this step.
Step 5: 3-Oxo-5,6-dehydrosuberyl-CoA semialdehyde <=> 3-Oxo-5,6-dehydrosuberyl-CoA. Reaction R09820. No gene is listed for this step.
Step 6: 3-Oxo-5,6-dehydrosuberyl-CoA <=> 5-Carboxy-2-pentenoyl-CoA. 3-Oxo-5,6-dehydrosuberyl-CoA + CoA <=> 5-Carboxy-2-pentenoyl-CoA + Acetyl-CoA (R09839, EC 2.3.1.223). Catalysed by 2-(1,2-epoxy-1,2-dihydrophenyl)acetyl-CoA isomerase: HW532_16745.
Step 7: 5-Carboxy-2-pentenoyl-CoA <=> (3S)-3-Hydroxyadipyl-CoA. 5-Carboxy-2-pentenoyl-CoA + H2O <=> (3S)-3-Hydroxyadipyl-CoA (R06942, EC 4.2.1.17). Catalysed by enoyl-CoA hydratase: HW532_12185; 3-hydroxyacyl-CoA dehydrogenase / enoyl-CoA hydratase / 3-hydroxybutyryl-CoA epimerase: HW532_01080.
Step 8: (3S)-3-Hydroxyadipyl-CoA <=> 3-Oxoadipyl-CoA. (3S)-3-Hydroxyadipyl-CoA + NAD+ <=> 3-Oxoadipyl-CoA + NADH + H+ (R06941, EC 1.1.1.157, 1.1.1.35). Catalysed by 3-hydroxybutyryl-CoA dehydrogenase: HW532_06125, HW532_11125; 3-hydroxyacyl-CoA dehydrogenase / enoyl-CoA hydratase / 3-hydroxybutyryl-CoA epimerase: HW532_01080.
Step 9: 3-Oxoadipyl-CoA <=> Succinyl-CoA. Reaction R00829. No gene is listed for this step.

Reaction sequence 64:
Step 1: UDP <=> dUDP. Reaction R02018 (HW532_06020, HW532_19745), as in step 7 of reaction sequence 56.
Step 2: dUDP <=> dUTP. Reaction R02331 (ndk), as in step 8 of reaction sequence 56.
Step 3: dUTP <=> dUMP. dUTP + H2O <=> dUMP + Diphosphate (R02100, EC 3.6.1.23). Catalysed by dUTP diphosphatase: dut (HW532_12160).
Step 4: dUMP <=> dTMP. dUMP + 5,10-Methylenetetrahydrofolate <=> Dihydrofolate + dTMP (R02101, EC 2.1.1.45). Catalysed by thymidylate synthase: HW532_03495.
Step 5: dTMP <=> dTDP. ATP + dTMP <=> ADP + dTDP (R02094, EC 2.7.4.9). Catalysed by dTMP kinase: HW532_01785.
Step 6: dTDP <=> dTTP. ATP + dTDP <=> ADP + dTTP (R02093, EC 2.7.4.6). Catalysed by nucleoside-diphosphate kinase: ndk.

Reaction sequence 65 (genes listed for only part of it):
Step 1: Chorismate <=> 4-Hydroxybenzoate. Reaction R01302. No gene is listed for this step.
Step 2: 4-Hydroxybenzoate + all-trans-Polyprenyl diphosphate <=> 4-Hydroxy-3-polyprenylbenzoate. all-trans-Polyprenyl diphosphate + 4-Hydroxybenzoate <=> 4-Hydroxy-3-polyprenylbenzoate + Diphosphate (R05000, EC 2.5.1.39). Catalysed by 4-hydroxybenzoate polyprenyltransferase: HW532_05170.
Step 3: 4-Hydroxy-3-polyprenylbenzoate <=> 2-Polyprenylphenol. Reaction R04985. No gene is listed for this step.
Step 4: 2-Polyprenylphenol <=> 2-Polyprenyl-6-hydroxyphenol. Reaction R08768. No gene is listed for this step.
Step 5: 2-Polyprenyl-6-hydroxyphenol <=> 2-Polyprenyl-6-methoxyphenol. 2-Polyprenyl-6-hydroxyphenol + S-Adenosyl-L-methionine <=> 2-Polyprenyl-6-methoxyphenol + S-Adenosyl-L-homocysteine (R08769, EC 2.1.1.222). Catalysed by 2-polyprenyl-6-hydroxyphenyl methylase / 3-demethylubiquinone-9 3-methyltransferase: ubiG (HW532_10330).
Step 6: 2-Polyprenyl-6-methoxyphenol <=> 2-Methoxy-6-all-trans-polyprenyl-1,4-benzoquinol. 2-Polyprenyl-6-methoxyphenol + Oxygen <=> 2-Methoxy-6-all-trans-polyprenyl-1,4-benzoquinol + H2O (R12658, EC 1.14.13.-). Catalysed by 2-octaprenyl-6-methoxyphenol hydroxylase: HW532_00845, HW532_11910.
Step 7: 2-Methoxy-6-all-trans-polyprenyl-1,4-benzoquinol <=> 5-Methoxy-2-methyl-3-(all-trans-polyprenyl)benzene-1,4-diol. S-Adenosyl-L-methionine + 2-Methoxy-6-all-trans-polyprenyl-1,4-benzoquinol <=> S-Adenosyl-L-homocysteine + 5-Methoxy-2-methyl-3-(all-trans-polyprenyl)benzene-1,4-diol (R09737, EC 2.1.1.201). Catalysed by demethylmenaquinone methyltransferase / 2-methoxy-6-polyprenyl-1,4-benzoquinol methylase: ubiE (HW532_12175).
Step 8: 5-Methoxy-2-methyl-3-(all-trans-polyprenyl)benzene-1,4-diol <=> 3-Demethylubiquinol. Reaction R12067. No gene is listed for this step.
Step 9: 3-Demethylubiquinol <=> Ubiquinol. S-Adenosyl-L-methionine + 3-Demethylubiquinol <=> S-Adenosyl-L-homocysteine + Ubiquinol (R12657, EC 2.1.1.64). Catalysed by 2-polyprenyl-6-hydroxyphenyl methylase / 3-demethylubiquinone-9 3-methyltransferase: ubiG.

Reaction sequence 66 (genes listed for only part of it):
Step 1: D-Erythrose 4-phosphate <=> 4-Phospho-D-erythronate. Reaction R01825. No gene is listed for this step.
Step 2: 4-Phospho-D-erythronate <=> 2-Oxo-3-hydroxy-4-phosphobutanoate. Reaction R04210. No gene is listed for this step.
Step 3: 2-Oxo-3-hydroxy-4-phosphobutanoate <=> O-Phospho-4-hydroxy-L-threonine. O-Phospho-4-hydroxy-L-threonine + 2-Oxoglutarate <=> 2-Oxo-3-hydroxy-4-phosphobutanoate + L-Glutamate (R05085, EC 2.6.1.52). Catalysed by phosphoserine aminotransferase: HW532_15415.
Step 4: O-Phospho-4-hydroxy-L-threonine <=> 2-Amino-3-oxo-4-phosphonooxybutyrate. O-Phospho-4-hydroxy-L-threonine + NAD+ <=> 2-Amino-3-oxo-4-phosphonooxybutyrate + NADH + H+ (R05681, EC 1.1.1.262). Catalysed by 4-hydroxythreonine-4-phosphate dehydrogenase: HW532_08315, pdxA (HW532_19540).
Step 5: 2-Amino-3-oxo-4-phosphonooxybutyrate <=> 3-Amino-2-oxopropyl phosphate. 2-Amino-3-oxo-4-phosphonooxybutyrate <=> 3-Amino-2-oxopropyl phosphate + CO2 (R07406, EC 1.1.1.262). Catalysed by 4-hydroxythreonine-4-phosphate dehydrogenase: HW532_08315, pdxA.
Step 6: 3-Amino-2-oxopropyl phosphate <=> Pyridoxine phosphate. 3-Amino-2-oxopropyl phosphate + 1-Deoxy-D-xylulose 5-phosphate <=> Pyridoxine phosphate + Orthophosphate + 2 H2O (R05838, EC 2.6.99.2). Catalysed by pyridoxine 5-phosphate synthase: HW532_10475.
Step 7: Pyridoxine phosphate <=> Pyridoxal phosphate. Pyridoxine phosphate + Oxygen <=> Hydrogen peroxide + Pyridoxal phosphate (R00278, EC 1.4.3.5). Catalysed by pyridoxamine 5'-phosphate oxidase: pdxH (HW532_04710).

Reaction sequence 67 (genes listed for only part of it):
Step 1: Sulfur-carrier protein <=> Adenylyl-[sulfur-carrier protein]. Reaction R07459. No gene is listed for this step.
Step 2: Adenylyl-[sulfur-carrier protein] <=> Thiocarboxy-[sulfur-carrier protein]. Reaction R07461. No gene is listed for this step.
Step 3: New starting compound: Glycine <=> Iminoglycine. Glycine + Oxygen <=> Iminoglycine + Hydrogen peroxide (R07463, EC 1.4.3.19). Catalysed by glycine oxidase: HW532_07790.
Step 4: 1-Deoxy-D-xylulose 5-phosphate + Iminoglycine + Thiocarboxy-[sulfur-carrier protein] <=> 2-[(2R,5Z)-2-Carboxy-4-methylthiazol-5(2H)-ylidene]ethyl phosphate. 1-Deoxy-D-xylulose 5-phosphate + Iminoglycine + Thiocarboxy-[sulfur-carrier protein] <=> 2-[(2R,5Z)-2-Carboxy-4-methylthiazol-5(2H)-ylidene]ethyl phosphate + Sulfur-carrier protein + 2 H2O (R10247, EC 2.8.1.10). Catalysed by thiazole synthase: HW532_07800.
Step 5: 2-[(2R,5Z)-2-Carboxy-4-methylthiazol-5(2H)-ylidene]ethyl phosphate <=> 2-(2-Carboxy-4-methylthiazol-5-yl)ethyl phosphate. Reaction R09977. No gene is listed for this step.
Step 6: New starting compound: Aminoimidazole ribotide <=> 4-Amino-2-methyl-5-(phosphooxymethyl)pyrimidine. Aminoimidazole ribotide + S-Adenosyl-L-methionine <=> 4-Amino-2-methyl-5-(phosphooxymethyl)pyrimidine + 5'-Deoxyadenosine + L-Methionine + Formate + CO (R03472, EC 4.1.99.17). Catalysed by phosphomethylpyrimidine synthase: thiC (HW532_15445).
Step 7: 4-Amino-2-methyl-5-(phosphooxymethyl)pyrimidine <=> 4-Amino-5-hydroxymethyl-2-methylpyrimidine diphosphate. Reaction R04509. No gene is listed for this step.
Step 8: 4-Amino-5-hydroxymethyl-2-methylpyrimidine diphosphate + 2-(2-Carboxy-4-methylthiazol-5-yl)ethyl phosphate <=> Thiamin monophosphate. 4-Amino-5-hydroxymethyl-2-methylpyrimidine diphosphate + 2-(2-Carboxy-4-methylthiazol-5-yl)ethyl phosphate <=> Thiamin monophosphate + Diphosphate + CO2 (R10712, EC 2.5.1.3). Catalysed by thiamine-phosphate pyrophosphorylase: HW532_15265.
Step 9: Thiamin monophosphate <=> Thiamin diphosphate. ATP + Thiamin monophosphate <=> ADP + Thiamin diphosphate (R00617, EC 2.7.4.16). Catalysed by thiamine-monophosphate kinase: thiL (HW532_20760).

Reaction sequence 68 (genes listed for only part of it):
Step 1: Ammonia <=> L-Glutamine. ATP + L-Glutamate + Ammonia <=> ADP + Orthophosphate + L-Glutamine (R00253, EC 6.3.1.2). Catalysed by glutamine synthetase: HW532_06480, HW532_06960, HW532_07385, HW532_07390, HW532_09555, HW532_18250, glnA (HW532_20035).
Step 2: L-Glutamine <=> Carbamoyl phosphate. 2 ATP + L-Glutamine + HCO3- + H2O <=> 2 ADP + Orthophosphate + L-Glutamate + Carbamoyl phosphate (R00575, EC 6.3.5.5). Catalysed by carbamoyl-phosphate synthase large subunit: carB (HW532_06790); carbamoyl-phosphate synthase small subunit: carA (HW532_00670).
Step 3: Carbamoyl phosphate <=> L-Citrulline. Reaction R01398 (argF), as in step 1 of reaction sequence 37.
Step 4: L-Citrulline <=> N-(L-Arginino)succinate. Reaction R01954 (HW532_05885), as in step 2 of reaction sequence 37.
Step 5: N-(L-Arginino)succinate <=> L-Arginine. Reaction R01086 (argH), as in step 3 of reaction sequence 37.
Step 6: L-Arginine <=> CO2 + Ammonia. Reaction R13308. No gene is listed for this step.

Reaction sequence 69 (genes listed for only part of it):
Step 1: Uracil <=> 5,6-Dihydrouracil. Reaction R00978 or R00977. No gene is listed for this step.

Name of this pathway: Metabolic pathways - Kaustia mangrovi
KEGG pathway kmn01100
